A KEGG organism pathway
Organism: Betaproteobacteria bacterium UKL13-2 (Prokaryotes > Bacteria > Betaproteobacteria > unclassified Betaproteobacteria)
Derived from the reference map by orthology, which does not show that the pathway is active here.

Genes
- AEM42_07335: hypothetical protein [K08300; EC 3.1.26.12]
- eno (AEM42_05470): enolase [K01689; EC 4.2.1.11]
- AEM42_12725: polynucleotide phosphorylase/polyadenylase [K00962; EC 2.7.7.8]
- AEM42_09415: hypothetical protein [K11927; EC 5.6.2.7]
- rho (AEM42_13715): transcription termination factor Rho [K03628]
- dnaK (AEM42_11605): molecular chaperone DnaK [K04043]
- groEL (AEM42_02415): molecular chaperone GroEL [K04077; EC 5.6.1.7]
- AEM42_06855: RNA-binding protein Hfq [K03666]
- AEM42_09360: polyphosphate kinase [K00937; EC 2.7.4.1]
- AEM42_12240: poly(A) polymerase [K00970; EC 2.7.7.19]

This pathway is RNA degradation - Betaproteobacteria bacterium UKL13-2.
KEGG pathway beb03018
Class: Genetic Information Processing > Folding, sorting and degradation
